Mpul_smetana (saranicolesousa/S4WC): Transport (part 1 of 2)
Organism: an organism or community that the file does not name
453 reactions and 6 genes.
The model file names no subsystems; reactions are grouped by the subsystem or pathway that their identifiers have in BiGG, VMH, KEGG or MetaCyc, so a group may be only a fragment of its pathway.

1. sn-glycerol 3-phosphate:ubiquinone oxidoreductase (1.1.5.3)
   sn-glycerol 3-phosphate(2-) [cytosol] + ubiquinone-6 [mitochondrion] => glycerone phosphate [cytosol] + ubiquinol-6 [mitochondrion]
   Genes: QBM86598.1
   KEGG R08657

2. NADH:ubiquinone oxidoreductase (1.6.5.2|1.6.5.9|1.6.5.11 )
   ubiquinone-6 [mitochondrion] + NADH(2-) [cytosol] + H+ [cytosol] => NAD(1-) [cytosol] + ubiquinol-6 [mitochondrion]
   Genes: QBM85762.1
   KEGG R07358

3. deoxyhypusine synthase, cytosolic/mitochondrial, EC 2.5.1.46
   spermidine(3+) [cytosol] + H2O [cytosol] + ubiquinone-6 [mitochondrion] => 4-ammoniobutanal [cytosol] + trimethylenediaminium(2+) [cytosol] + ubiquinol-6 [mitochondrion]
   Genes: QBM86978.1

4. ATP maintenance (3.6.1.5|3.6.3.6), EC 3.6.3.17
   ATP(4-) [cytosol] + H2O [cytosol] => ADP(3-) [cytosol] + H+ [extracellular] + phosphate [cytosol]
   Genes: QBM88138.1

5. L-cysteate(1-) export
   ATP(4-) [cytosol] + H2O [cytosol] + L-cysteate(1-) [extracellular] <=> ADP(3-) [cytosol] + H+ [cytosol] + L-cysteate(1-) [cytosol] + phosphate [cytosol]

6. hydrogenphosphate export
   ATP(4-) [cytosol] + H2O [cytosol] + sphinganine(1+) [cytosol] <=> ADP(3-) [cytosol] + H+ [cytosol] + phosphate [cytosol] + sphinganine(1+) [extracellular]

7. hydrogenphosphate export
   ATP(4-) [cytosol] + H2O [cytosol] + sphingosine(1+) [cytosol] <=> ADP(3-) [cytosol] + H+ [cytosol] + phosphate [cytosol] + sphingosine(1+) [extracellular]

8. artificial
   0.026 cardiolipin 1 g (monounsaturated) [mitochondrion] + 0.0145 phosphatidate 1 g (monounsaturated) [cytosol] + 0.3946 Phosphocholine 1 g (monounsaturated) [cytosol] + 0.3372 phosphatidylethanolamine 1 g (monounsaturated) [cytosol] + 0.0425 phosphoserine 1 g (monounsaturated) [cytosol] + 0.1853 1-phosphatidyl-1D-myo-inositol 1 gram (monounsaturated) [cytosol] => phospholipid 1 g [cytosol]

9. ash 1 g export
   ash 1 g [extracellular] => ash 1 g [cytosol]

10. butanoate transport
   butyrate [cytosol] <=> butyrate [mitochondrion]

11. hexanoate transport
   hexanoate [cytosol] <=> hexanoate [mitochondrion]

12. (3Z)-octenoate transport
   (3Z)-octenoate [cytosol] <=> (3Z)-octenoate [mitochondrion]

13. (3Z)-octenoate transport
   (3Z)-octenoate [cytosol] <=> (3Z)-octenoate [peroxisome]

14. L-carnitine/O-acetyl-L-carnitine transport
   O-acetyl-L-carnitine [peroxisome] + L-carnitine [mitochondrion] <=> O-acetyl-L-carnitine [mitochondrion] + L-carnitine [peroxisome]

15. L-carnitine/O-acetyl-L-carnitine transport
   O-acetyl-L-carnitine [cytosol] + L-carnitine [mitochondrion] <=> O-acetyl-L-carnitine [mitochondrion] + L-carnitine [cytosol]

16. L-carnitine/O-acetyl-L-carnitine transport
   O-acetyl-L-carnitine [peroxisome] + L-carnitine [cytosol] <=> O-acetyl-L-carnitine [cytosol] + L-carnitine [peroxisome]

17. L-carnitine transport
   L-carnitine [cytosol] <=> L-carnitine [peroxisome]

18. L-carnitine/O-propanoylcarnitine transport
   L-carnitine [mitochondrion] + O-propanoylcarnitine [cytosol] <=> L-carnitine [cytosol] + O-propanoylcarnitine [mitochondrion]

19. hydrogencarbonate transport
   hydrogencarbonate [nucleus] <=> hydrogencarbonate [cytosol]

20. decanoate transport
   decanoate [cytosol] <=> decanoate [mitochondrion]

21. decanoate transport
   decanoate [cytosol] <=> decanoate [peroxisome]

22. dodecanoate transport
   dodecanoate [cytosol] <=> dodecanoate [peroxisome]

23. (9Z.12Z.15Z)-alpha-linolenoyl-CoA export
   (9Z,12Z,15Z)-alpha-linolenate [cytosol] <=> (9Z,12Z,15Z)-alpha-linolenate [extracellular]

24. hexacosanoyl-CoA transport
   hexacosanoyl-CoA [cytosol] <=> hexacosanoyl-CoA [endoplasmic reticulum]

25. stearoyl-CoA(4-) transport
   stearoyl-CoA(4-) [cytosol] <=> stearoyl-CoA(4-) [endoplasmic reticulum]

26. malonyl-CoA transport
   malonyl-CoA(5-) [cytosol] <=> malonyl-CoA(5-) [endoplasmic reticulum]

27. dethiobiotin(1-) transport
   dethiobiotin(1-) [cytosol] <=> dethiobiotin(1-) [mitochondrion]

28. 5'-deoxyadenosine transport
   5'-deoxyadenosine [cytosol] <=> 5'-deoxyadenosine [mitochondrion]

29. S-adenosyl-4-methylthio-2-oxobutanoate export
   S-adenosyl-4-methylthio-2-oxobutanoate [cytosol] <=> S-adenosyl-4-methylthio-2-oxobutanoate [extracellular]

30. 9xi-episterol transport
   9xi-episterol [lipid particle] <=> 9xi-episterol [cytosol]

31. 9xi-episteroll transport
   9xi-episterol [cytosol] <=> 9xi-episterol [endoplasmic reticulum]

32. 9xi-episterol export
   9xi-episterol [extracellular] <=> 9xi-episterol [cytosol]

33. ergosterol transport
   ergosterol [lipid particle] <=> ergosterol [cytosol]

34. ergosterol transport
   ergosterol [cytosol] <=> ergosterol [endoplasmic reticulum]

35. Ergosterol export_1_1_0_0_0_1_1_0_0_0_1_1_0_0_0_1_1_0_0_0_1_1_0_0_0
   ergosterol [extracellular] <=> ergosterol [cytosol]

36. Lanosterol transport
   lanosterol [lipid particle] <=> lanosterol [cytosol]

37. lanosterol transport_1_1_1_1_1_1_1_1_1_1_1_1_1_1_1_0_0_1_1_0
   lanosterol [cytosol] <=> lanosterol [endoplasmic reticulum]

38. Lanosterol export
   lanosterol [extracellular] <=> lanosterol [cytosol]

39. fecosterol transport
   fecosterol [lipid particle] <=> fecosterol [cytosol]

40. fecosterol transport
   fecosterol [cytosol] <=> fecosterol [endoplasmic reticulum]

41. fecosterol export_1_1_1_0_1_1_1_1_0_1_1_1_1_0_1_1_1_1_0_1_1_1_1_0_1
   fecosterol [extracellular] <=> fecosterol [cytosol]

42. zymosterol ester transport
   zymosterol ester [lipid particle] <=> zymosterol ester [cytosol]

43. zymosterol ester transport
   zymosterol ester [cytosol] <=> zymosterol ester [endoplasmic reticulum]

44. zymosterol ester export_1_1_0_1_0_1_1_0_1_0_1_1_0_1_0_1_1_0_1_0_1_1_0_1_0
   zymosterol ester [extracellular] <=> zymosterol ester [cytosol]

45. ergosterol ester transport
   ergosteryl ester [lipid particle] <=> ergosterol ester [cytosol]

46. ergosterol ester transport
   ergosterol ester [cytosol] <=> ergosteryl ester [endoplasmic reticulum]

47. ergosterol ester export
   ergosterol ester [extracellular] <=> ergosterol ester [cytosol]

48. episterol ester transport
   episterol ester [lipid particle] <=> episterol ester [cytosol]

49. episterol ester transport
   episterol ester [cytosol] <=> episterol ester [endoplasmic reticulum]

50. episterol ester export_1_1_0_0_0_1_1_0_0_0_1_1_0_0_0_1_1_0_0_0_1_1_0_0_0
   episterol ester [extracellular] <=> episterol ester [cytosol]

51. fecosterol ester transport
   fecosterol ester [lipid particle] <=> fecosterol ester [cytosol]

52. fecosterol ester transport
   fecosterol ester [cytosol] <=> fecosterol ester [endoplasmic reticulum]

53. fecosterol ester export
   fecosterol ester [extracellular] <=> fecosterol ester [cytosol]

54. lanosterol ester transport
   lanosteryl ester [lipid particle] <=> lanosterol ester [cytosol]

55. lanosterol ester transport
   lanosterol ester [cytosol] <=> lanosteryl ester [endoplasmic reticulum]

56. lanosterol ester export_1_1_0_0_1_1_1_0_0_1_1_1_0_0_1_1_1_0_0_1_1_1_0_0_1
   lanosterol ester [extracellular] <=> lanosterol ester [cytosol]

57. siroheme export
   siroheme(8-) [cytosol] <=> siroheme(8-) [extracellular]

58. ferricytochrome c transport
   ferricytochrome c [cytosol] <=> ferricytochrome c [mitochondrion]

59. heme O export
   heme O [cytosol] <=> heme O [extracellular]

60. ferrocytochrome c transport
   ferrocytochrome c [cytosol] <=> ferrocytochrome c [mitochondrion]

61. octanoate export_1_1_1_1_1_1_1_1_1_0_1_1_1_1_0_1_1_1_1_0_1_1_1_1_0
   octanoate [cytosol] <=> octanoate [extracellular]

62. octanoate transport
   octanoate [cytosol] <=> octanoate [peroxisome]

63. pseudouridine export
   pseudouridine [cytosol] <=> pseudouridine [extracellular]

64. Chitosan export
   chitosan [cytosol] <=> chitosan [extracellular]

65. fatty acid transport
   fatty acid [lipid particle] <=> fatty acid [cytosol]

66. acyl-CoA transport
   acyl-CoA [cytosol] <=> acyl-CoA [endoplasmic reticulum]

67. oxaloacetate(2-) transport
   oxaloacetate(2-) [cytosol] <=> oxaloacetate(2-) [peroxisome]

68. ceramide C (C26) export
   ceramide D (C26) [cytosol] <=> ceramide D (C26) [extracellular]

69. acyl-CoA transport to peroxisome
   hexacosanoyl-CoA [cytosol] + ATP(4-) [cytosol] + 2 H2O [cytosol] => cerotate [peroxisome] + ADP(3-) [cytosol] + coenzyme A(4-) [peroxisome] + phosphate [cytosol] + 2 H+ [cytosol]

70. coenzyme A(4-) transport
   coenzyme A(4-) [cytosol] <=> coenzyme A(4-) [peroxisome]

71. acyl-CoA transport to mitochondria
   ATP(4-) [cytosol] + palmitoyl-CoA(4-) [cytosol] + 2 H2O [cytosol] => palmitate [mitochondrion] + ADP(3-) [cytosol] + phosphate [cytosol] + coenzyme A(4-) [mitochondrion] + 2 H+ [cytosol]

72. acyl-CoA transport to peroxisome
   palmitoyl-CoA(4-) [cytosol] + ATP(4-) [cytosol] + 2 H2O [cytosol] => palmitate [peroxisome] + ADP(3-) [cytosol] + coenzyme A(4-) [peroxisome] + phosphate [cytosol] + 2 H+ [cytosol]

73. acyl-CoA transport to peroxisome
   myristoyl-CoA(4-) [cytosol] + ATP(4-) [cytosol] + 2 H2O [cytosol] => tetradecanoate [peroxisome] + ADP(3-) [cytosol] + coenzyme A(4-) [peroxisome] + phosphate [cytosol] + 2 H+ [cytosol]

74. acyl-CoA transport to peroxisome
   (9Z,12Z,15Z)-alpha-linolenoyl-CoA [cytosol] + ATP(4-) [cytosol] + 2 H2O [cytosol] => (9Z,12Z,15Z)-alpha-linolenate [peroxisome] + ADP(3-) [cytosol] + coenzyme A(4-) [peroxisome] + phosphate [cytosol] + H+ [cytosol]

75. acyl-CoA transport to peroxisome_1_1_1_1_1_1_1_1_1_0_1_1_1_1_0_1_1_1_1_1_1_1_1_1_0
   (9Z)-palmitoleoyl-CoA [cytosol] + ATP(4-) [cytosol] + 2 H2O [cytosol] => (9Z)-hexadecenoate [mitochondrion] + ADP(3-) [cytosol] + coenzyme A(4-) [mitochondrion] + phosphate [cytosol] + 2 H+ [cytosol]

76. acyl-CoA transport to peroxisome
   (9Z)-palmitoleoyl-CoA [cytosol] + ATP(4-) [cytosol] + 2 H2O [cytosol] => (9Z)-hexadecenoate [peroxisome] + ADP(3-) [cytosol] + coenzyme A(4-) [peroxisome] + phosphate [cytosol] + 2 H+ [cytosol]

77. acyl-CoA transport to peroxisome
   (9Z)-oleoyl-CoA [cytosol] + ATP(4-) [cytosol] + 2 H2O [cytosol] => (9Z)-oleate [peroxisome] + ADP(3-) [cytosol] + coenzyme A(4-) [peroxisome] + phosphate [cytosol] + 2 H+ [cytosol]

78. 10-formyltetrahydrofolate(2-) transport
   10-formyltetrahydrofolate(2-) [mitochondrion] <=> 10-formyltetrahydrofolate(2-) [cytosol]

79. 2-dehydropantoate transport
   2-dehydropantoate [cytosol] <=> 2-dehydropantoate [mitochondrion]

80. 2-Oxobutanoate export
   2-oxobutanoate [cytosol] <=> 2-oxobutanoate [extracellular]

81. 2-Oxobutanoate transport
   2-oxobutanoate [cytosol] <=> 2-oxobutanoate [mitochondrion]

82. 2-oxoadipate(2-) transport
   2-oxoadipate(2-) [mitochondrion] => 2-oxoadipate(2-) [cytosol]

83. 2-oxoglutarate(2-)/2-oxoadipate(2-) transport
   2-oxoadipate(2-) [mitochondrion] + 2-oxoglutarate [cytosol] <=> 2-oxoadipate(2-) [cytosol] + 2-oxoglutarate [mitochondrion]

84. 2-oxoglutarate(2-)/(S)-malate(2-) transport
   2-oxoglutarate [cytosol] + (S)-malate [mitochondrion] <=> 2-oxoglutarate [mitochondrion] + (S)-malate [cytosol]

85. (S)-malate(2-)/citrate(3-) transport
   citrate(3-) [cytosol] + (S)-malate [mitochondrion] <=> citrate(3-) [mitochondrion] + (S)-malate [cytosol]

86. citrate/isocitric acid transport
   citrate(3-) [cytosol] + isocitric acid [mitochondrion] <=> citrate(3-) [mitochondrion] + isocitric acid [cytosol]

87. 2-oxoglutarate(2-) transport
   2-oxoglutarate [cytosol] + citrate(3-) [mitochondrion] => 2-oxoglutarate [mitochondrion] + citrate(3-) [cytosol]

88. citrate(3-) export
   citrate(3-) [extracellular] + H+ [extracellular] <=> citrate(3-) [cytosol] + H+ [cytosol]

89. isocitric acid export
   H+ [extracellular] + isocitric acid [extracellular] <=> H+ [cytosol] + isocitric acid [cytosol]

90. (S)-malate(2-) transport
   (S)-malate [cytosol] + succinate(2-) [mitochondrion] <=> (S)-malate [mitochondrion] + succinate(2-) [cytosol]

91. succ x t
   H+ [peroxisome] + succinate(2-) [peroxisome] <=> H+ [cytosol] + succinate(2-) [cytosol]

92. succ x t
   succinate(2-) [peroxisome] <=> succinate(2-) [cytosol]

93. succinate(2-) export
   2 H+ [extracellular] + succinate(2-) [extracellular] <=> 2 H+ [cytosol] + succinate(2-) [cytosol]

94. succinate(2-) transport (1.3.99.1)_1_1_0
   fumarate(2-) [mitochondrion] + succinate(2-) [cytosol] <=> fumarate(2-) [cytosol] + succinate(2-) [mitochondrion]

95. fumarate(2-) export
   fumarate(2-) [extracellular] + 2 H+ [extracellular] <=> fumarate(2-) [cytosol] + 2 H+ [cytosol]

96. succinate(2-) transport_0_0_0_0_1_0_0_0_0_1_0_0_0_0_1_0_0_0_0_1_0_0_0_0_1
   phosphate [mitochondrion] + succinate(2-) [cytosol] => phosphate [cytosol] + succinate(2-) [mitochondrion]

97. (S)-malate(2-) transport_0_0_1_0_0_0_0_1_0_0_0_0_1_0_0_1_1_1_1_1_0_0_1_0_0
   (S)-malate [cytosol] + phosphate [mitochondrion] => (S)-malate [mitochondrion] + phosphate [cytosol]

98. (S)-malate export_0_0_1_1_0_0_0_1_1_0_0_0_1_1_0_0_0_1_1_0_0_0_1_1_0
   (S)-malate [cytosol] => (S)-malate [extracellular]

99. 3-Carboxy-3-hydroxy-4-methylpentanoate transport_1_1_1_1_1_1_1_1_1_1_1_0_0_0_0
   3-carboxy-3-hydroxy-4-methylpentanoate [cytosol] + H+ [cytosol] <=> 3-Carboxy-3-hydroxy-4-methylpentanoate [mitochondrion] + H+ [mitochondrion]

100. 3-Methyl-2-oxobutanoate transport
   3-methyl-2-oxobutanoate [mitochondrion] => 3-methyl-2-oxobutanoate [cytosol]

101. 3-(methylthio)propionate export
   H+ [cytosol] + 3-(methylthio)propionate [cytosol] <=> H+ [extracellular] + 3-(methylthio)propionate [extracellular]

102. 4-Methyl-2-oxopentanoate transport
   4-methyl-2-oxopentanoate [cytosol] <=> 4-methyl-2-oxopentanoate [mitochondrion]

103. 5-amino-4-oxopentanoate transport
   5-amino-4-oxopentanoate [cytosol] <=> 5-amino-4-oxopentanoate [mitochondrion]

104. Acetoacetate export
   acetoacetate [cytosol] <=> acetoacetate [extracellular]

105. Acetoacetate transport
   acetoacetate [cytosol] <=> acetoacetate [mitochondrion]

106. Acetaldehyde transport
   acetaldehyde [mitochondrion] <=> acetaldehyde [cytosol]

107. Acetaldehyde export
   acetaldehyde [cytosol] <=> acetaldehyde [extracellular]

108. N-Acetyl-D-glucosamine export
   N-acetyl-D-glucosamine [extracellular] <=> N-acetyl-D-glucosamine [cytosol]

109. holo-[acp] transport
   holo-[acp] [mitochondrion] <=> holo-[acp] [cytosol]

110. (R)-Acetoin export
   (R)-acetoin [cytosol] <=> (R)-acetoin [extracellular]

111. S-adenosyl-L-homocysteine zwitterion transport
   S-adenosyl-L-homocysteine zwitterion [cytosol] <=> S-adenosyl-L-homocysteine zwitterion [mitochondrion]

112. L-alanine zwitterion transport
   L-alanine zwitterion [mitochondrion] => L-alanine zwitterion [cytosol]

113. L-alanine zwitterion export
   L-alanine zwitterion [extracellular] + H+ [extracellular] <=> L-alanine zwitterion [cytosol] + H+ [cytosol]

114. transport
   AMP(2-) [peroxisome] + ATP(4-) [cytosol] <=> AMP(2-) [cytosol] + ATP(4-) [peroxisome]

115. carbon dioxide export
   CO2 [extracellular] <=> CO2 [cytosol]

116. carbon dioxide transport
   CO2 [nucleus] <=> CO2 [cytosol]

117. carbon dioxide transport
   CO2 [cytosol] <=> CO2 [endoplasmic reticulum]

118. carbon dioxide transport
   CO2 [cytosol] <=> CO2 [peroxisome]

119. coenzyme A(4-) transport
   coenzyme A(4-) [cytosol] <=> coenzyme A(4-) [endoplasmic reticulum]

120. CMP(2-) transport_1_1_1_1_1_1_1_1_1_1_1_1_1_0
   CMP(2-) [mitochondrion] + CTP(4-) [cytosol] + 2 H+ [cytosol] => CMP(2-) [cytosol] + CTP(4-) [mitochondrion] + 2 H+ [mitochondrion]

121. CMP(2-) export
   CMP(2-) [extracellular] + H+ [extracellular] <=> CMP(2-) [cytosol] + H+ [cytosol]

122. L-cystathionine dizwitterion export_1_1_1_1_1_1_1_1_1_1_1_1_0_0_1_1_1_0_0_1_1_1_0_0_1
   L-cystathionine dizwitterion [extracellular] <=> L-cystathionine dizwitterion [cytosol]

123. (R)-lactate export_1_1_1_1_1_1_1_1_1_1_1_0_0_1_1_1_1_1_1_1_1_0_0_1_1
   H+ [extracellular] + (R)-lactate [extracellular] <=> H+ [cytosol] + (R)-lactate [cytosol]

124. (R)-lactate transport
   H+ [cytosol] + (R)-lactate [cytosol] <=> H+ [mitochondrion] + (R)-lactate [mitochondrion]

125. ethanolaminium(1+) export
   ethanolaminium(1+) [cytosol] <=> ethanolaminium(1+) [extracellular]

126. ethylene glycol export
   ethylene glycol [extracellular] <=> ethylene glycol [cytosol]

127. Ethanol export
   ethanol [cytosol] <=> ethanol [extracellular]

128. ethanol transport
   ethanol [cytosol] <=> ethanol [mitochondrion]

129. hexanoyl-[acp] transport_1_1_1_1_1_1_1_1_1_1_0_1_1_0_0
   hexanoyl-[acp] [mitochondrion] => hexanoyl-[acp] [cytosol]

130. octanoyl-[acp] transport
   octanoyl-[acp] [mitochondrion] => octanoyl-[acp] [cytosol]

131. iron(2+) export
   iron(2+) [extracellular] + 2 H+ [extracellular] <=> iron(2+) [cytosol] + 2 H+ [cytosol]

132. iron(2+) transport
   iron(2+) [cytosol] <=> iron(2+) [mitochondrion]

133. Formate transport
   formate [mitochondrion] <=> formate [cytosol]

134. Formate transport_1_1_1_1_1_1_1_1_1_1_1_1_1_1_1_0_0_0_1_0
   formate [cytosol] <=> formate [endoplasmic reticulum]

135. Formate export
   formate [extracellular] <=> formate [cytosol]

136. 2-trans.6-trans-farnesyl diphosphate(3-) transport
   2-trans,6-trans-farnesyl diphosphate(3-) [cytosol] <=> 2-trans,6-trans-farnesyl diphosphate(3-) [mitochondrion]

137. 2-trans.6-trans-farnesyl diphosphate(3-) transport
   2-trans,6-trans-farnesyl diphosphate(3-) [cytosol] <=> 2-trans,6-trans-farnesyl diphosphate(3-) [endoplasmic reticulum]

138. D-Fructose export
   D-fructose [extracellular] <=> D-fructose [cytosol]

139. D-Fructose export
   D-fructose [extracellular] + H+ [extracellular] <=> D-fructose [cytosol] + H+ [cytosol]

140. D-glucose export
   alpha-D-glucose [extracellular] <=> alpha-D-glucose [cytosol]

141. D-glucopyranuronate export
   D-glucopyranuronate [extracellular] <=> D-glucopyranuronate [cytosol]

142. Glyoxylate transport
   glyoxylate [cytosol] <=> glyoxylate [mitochondrion]

143. sn-glycerol 3-phosphate(2-) transport
   sn-glycerol 3-phosphate(2-) [cytosol] => sn-glycerol 3-phosphate(2-) [mitochondrion]

144. D-glycerate export
   D-glycerate [cytosol] <=> D-glycerate [extracellular]

145. Reduced glutathione export
   reduced glutathione [extracellular] <=> reduced glutathione [cytosol]

146. glutathione transport
   oxidized glutathione [cytosol] + 2 reduced glutathione [mitochondrion] <=> oxidized glutathione [mitochondrion] + 2 reduced glutathione [cytosol]

147. water export
   H2O [extracellular] <=> H2O [cytosol]

148. water transport
   H2O [lipid particle] <=> H2O [cytosol]

149. water transport
   H2O [cytosol] <=> H2O [mitochondrion]

150. water transport
   H2O [nucleus] <=> H2O [cytosol]

151. water transport
   H2O [cytosol] <=> H2O [endoplasmic reticulum]

152. Hydrogen sulfide transport
   hydrogen sulfide [cytosol] <=> hydrogen sulfide [mitochondrion]

153. (2R)-homocitrate(3-) transport
   (2R)-homocitrate(3-) [cytosol] => (2R)-homocitrate(3-) [mitochondrion]

154. Homogentisate export
   homogentisate [cytosol] <=> homogentisate [extracellular]

155. L-isoleucine zwitterion transport
   L-isoleucine zwitterion [mitochondrion] <=> L-isoleucine zwitterion [cytosol]

156. L-isoleucine zwitterion export_1_1_0_1_1_1_1_0_1_1_1_1_0_1_1_1_1_1_1_1_1_1_0_1_1
   L-isoleucine zwitterion [extracellular] + H+ [extracellular] <=> H+ [cytosol] + L-isoleucine zwitterion [cytosol]

157. 3-(indol-3-yl)pyruvate export
   3-(indol-3-yl)pyruvate [extracellular] <=> 3-(indol-3-yl)pyruvate [cytosol]

158. Inosine export
   H+ [extracellular] + inosine [extracellular] <=> H+ [cytosol] + inosine [cytosol]

159. isopentenyl diphosphate(3-) transport
   isopentenyl diphosphate [cytosol] <=> isopentenyl diphosphate [mitochondrion]

160. D-Mannose export
   D-mannose [extracellular] <=> D-mannose [cytosol]

161. D-Mannose export
   H+ [extracellular] + D-mannose [extracellular] <=> H+ [cytosol] + D-mannose [cytosol]

162. Methanol export
   methanol [extracellular] <=> methanol [cytosol]

163. Nicotinate export
   nicotinate [extracellular] <=> nicotinate [cytosol]

164. Ammonium export
   ammonium [extracellular] <=> ammonium [cytosol]

165. dioxygen export
   dioxygen [extracellular] <=> dioxygen [cytosol]

166. dioxygen transport
   dioxygen [cytosol] <=> dioxygen [mitochondrion]

167. dioxygen transport
   dioxygen [cytosol] <=> dioxygen [endoplasmic reticulum]

168. methylsterol monooxygenase (1.14.18.9)
   4alpha-hydroxymethyl-5alpha-cholesta-8,24-dien-3beta-ol [endoplasmic reticulum] + 2 ferrocytochrome b5 [cytosol] + 2 H+ [endoplasmic reticulum] + dioxygen [endoplasmic reticulum] => 4alpha-formyl-5alpha-cholesta-8,24-dien-3beta-ol [endoplasmic reticulum] + 2 ferricytochrome b5 [cytosol] + 2 H2O [endoplasmic reticulum]
   Genes: QBM86079.1 or QBM88344.1

169. methylsterol monooxygenase (1.14.18.9)
   4alpha-formyl-5alpha-cholesta-8,24-dien-3beta-ol [endoplasmic reticulum] + 2 ferrocytochrome b5 [cytosol] + H+ [endoplasmic reticulum] + dioxygen [endoplasmic reticulum] => 2 ferricytochrome b5 [cytosol] + H2O [endoplasmic reticulum] + 4alpha-carboxy-5alpha-cholesta-8,24-dien-3beta-ol [endoplasmic reticulum]
   Genes: QBM86079.1 or QBM88344.1

170. methylsterol monooxygenase (1.14.18.9)
   4alpha-methylzymosterol [endoplasmic reticulum] + 2 ferrocytochrome b5 [cytosol] + 2 H+ [endoplasmic reticulum] + dioxygen [endoplasmic reticulum] => 4alpha-hydroxymethyl-5alpha-cholesta-8,24-dien-3beta-ol [endoplasmic reticulum] + 2 ferricytochrome b5 [cytosol] + H2O [endoplasmic reticulum]
   Genes: QBM86079.1 or QBM88344.1

171. methylsterol monooxygenase (1.14.18.9)
   4alpha-formyl-4beta-methyl-5alpha-cholesta-8,24-dien-3beta-ol [endoplasmic reticulum] + 2 ferrocytochrome b5 [cytosol] + H+ [endoplasmic reticulum] + dioxygen [endoplasmic reticulum] => 4beta-methylzymosterol-4alpha-carboxylate [endoplasmic reticulum] + 2 ferricytochrome b5 [cytosol] + H2O [endoplasmic reticulum]
   Genes: QBM86079.1 or QBM88344.1

172. methylsterol monooxygenase (1.14.18.9)
   4alpha-hydroxymethyl-4beta-methyl-5alpha-cholesta-8,24-dien-3beta-ol [endoplasmic reticulum] + 2 ferrocytochrome b5 [cytosol] + 2 H+ [endoplasmic reticulum] + dioxygen [endoplasmic reticulum] => 4alpha-formyl-4beta-methyl-5alpha-cholesta-8,24-dien-3beta-ol [endoplasmic reticulum] + 2 ferricytochrome b5 [cytosol] + 2 H2O [endoplasmic reticulum]
   Genes: QBM86079.1 or QBM88344.1

173. dioxygen transport
   dioxygen [cytosol] <=> dioxygen [peroxisome]

174. oxaloacetate(2-) transport
   H+ [cytosol] + oxaloacetate(2-) [cytosol] <=> H+ [mitochondrion] + oxaloacetate(2-) [mitochondrion]

175. L-ornithinium(1+) transport
   H+ [cytosol] + L-ornithinium(1+) [mitochondrion] <=> H+ [mitochondrion] + L-ornithinium(1+) [cytosol]

176. L-ornithinium(1+) export_1_1_0_0_0_1_1_0_0_0_1_1_0_0_0_1_1_0_0_0_1_1_0_0_0
   H+ [extracellular] + L-ornithinium(1+) [extracellular] <=> H+ [cytosol] + L-ornithinium(1+) [cytosol]

177. D-pantetheine 4'-phosphate(2-) transport
   D-pantetheine 4'-phosphate(2-) [cytosol] <=> D-pantetheine 4'-phosphate(2-) [mitochondrion]

178. phosphatidate(2-) transport
   phosphatidate [cytosol] <=> phosphatidate [mitochondrion]

179. acyl-CoA transport to mitochondria
   (9Z,12Z)-linoleoyl-CoA [cytosol] + ATP(4-) [cytosol] + 2 H2O [cytosol] => (9Z,12Z)-linoleate [mitochondrion] + ADP(3-) [cytosol] + coenzyme A(4-) [mitochondrion] + phosphate [cytosol] + 2 H+ [cytosol]

180. acyl-CoA transport to peroxisome
   (9Z,12Z)-linoleoyl-CoA [cytosol] + ATP(4-) [cytosol] + 2 H2O [cytosol] => (9Z,12Z)-linoleate [peroxisome] + ADP(3-) [cytosol] + coenzyme A(4-) [peroxisome] + phosphate [cytosol] + 2 H+ [cytosol]

181. tetrahydropteroyltri-L-glutamate(4-) transport
   tetrahydropteroyltri-L-glutamate(4-) [cytosol] <=> tetrahydropteroyltri-L-glutamate(4-) [extracellular]

182. hydrogenphosphate export
   H+ [extracellular] + phosphate [extracellular] <=> H+ [cytosol] + phosphate [cytosol]

183. hydrogenphosphate transport
   H+ [cytosol] + phosphate [cytosol] <=> H+ [mitochondrion] + phosphate [mitochondrion]

184. hydrogenphosphate transport
   H+ [cytosol] + phosphate [cytosol] <=> H+ [endoplasmic reticulum] + phosphate [endoplasmic reticulum]

185. propionate export
   H+ [extracellular] + propionate [cytosol] <=> H+ [cytosol] + propionate [extracellular]

186. propionate export
   propionate [cytosol] <=> propionate [extracellular]

187. propionate transport
   H+ [cytosol] + propionate [cytosol] <=> H+ [mitochondrion] + propionate [mitochondrion]

188. propionate transport
   propionate [cytosol] <=> propionate [mitochondrion]

189. protoporphyrinogen(2-) transport
   protoporphyrinogen(2-) [cytosol] <=> protoporphyrinogen(2-) [mitochondrion]

190. Pyruvate transport
   H+ [cytosol] + pyruvate [cytosol] <=> H+ [mitochondrion] + pyruvate [mitochondrion]

191. Pyruvate transport
   H+ [cytosol] + pyruvate [cytosol] <=> H+ [peroxisome] + pyruvate [peroxisome]

192. (-)-quinate export
   (-)-quinate [extracellular] <=> (-)-quinate [cytosol]

193. D-ribitol export
   D-ribitol [extracellular] <=> D-ribitol [cytosol]

194. D-ribitol export
   H+ [extracellular] + D-ribitol [extracellular] <=> H+ [cytosol] + D-ribitol [cytosol]

195. NADP(3-) transport
   NADP(3-) [cytosol] <=> NADP(3-) [endoplasmic reticulum]

196. NADPH(4-) transport
   NADPH(4-) [cytosol] <=> NADPH(4-) [endoplasmic reticulum]

197. D-sorbitol export
   D-sorbitol [extracellular] <=> D-sorbitol [cytosol]

198. D-sorbitol export
   H+ [extracellular] + D-sorbitol [extracellular] <=> H+ [cytosol] + D-sorbitol [cytosol]

199. Sulfate export
   sulfate [extracellular] <=> sulfate [cytosol]

200. L-sorbopyranose export
   L-sorbopyranose [extracellular] <=> L-sorbopyranose [cytosol]

201. L-sorbopyranose export
   H+ [extracellular] + L-sorbopyranose [extracellular] <=> H+ [cytosol] + L-sorbopyranose [cytosol]

202. hydrogen export
   H+ [cytosol] <=> H+ [extracellular]

203. hydrogen transport
   H+ [nucleus] <=> H+ [cytosol]

204. hydrogen transport
   H+ [cytosol] <=> H+ [endoplasmic reticulum]

205. hydrogen transport
   H+ [cytosol] <=> H+ [peroxisome]

206. (6S)-5.6.7.8-tetrahydrofolate(2-) transport
   (6S)-5,6,7,8-tetrahydrofolate [cytosol] <=> (6S)-5,6,7,8-tetrahydrofolate [mitochondrion]

207. alpha.alpha-trehalose export
   H+ [extracellular] + alpha,alpha-trehalose [extracellular] <=> H+ [cytosol] + alpha,alpha-trehalose [cytosol]

208. alpha.alpha-trehalose export
   alpha,alpha-trehalose [extracellular] <=> alpha,alpha-trehalose [cytosol]

209. tre x t
   H+ [peroxisome] + alpha,alpha-trehalose [peroxisome] <=> H+ [cytosol] + alpha,alpha-trehalose [cytosol]

210. tre x t
   alpha,alpha-trehalose [peroxisome] <=> alpha,alpha-trehalose [cytosol]

211. tre m t
   H+ [mitochondrion] + alpha,alpha-trehalose [mitochondrion] <=> H+ [cytosol] + alpha,alpha-trehalose [cytosol]

212. tre m t
   alpha,alpha-trehalose [mitochondrion] <=> alpha,alpha-trehalose [cytosol]

213. tre r t
   H+ [endoplasmic reticulum] + alpha,alpha-trehalose [endoplasmic reticulum] <=> H+ [cytosol] + alpha,alpha-trehalose [cytosol]

214. tre r t
   alpha,alpha-trehalose [endoplasmic reticulum] <=> alpha,alpha-trehalose [cytosol]

215. urea export
   Urea [extracellular] <=> Urea [cytosol]

216. UTP(4-) transport
   2 H+ [cytosol] + UMP(2-) [mitochondrion] + UTP(4-) [cytosol] <=> 2 H+ [mitochondrion] + UMP(2-) [cytosol] + UTP(4-) [mitochondrion]

217. UMP(2-) export
   H+ [extracellular] + UMP(2-) [extracellular] <=> H+ [cytosol] + UMP(2-) [cytosol]

218. Xanthosine export
   H+ [extracellular] + xanthosine [extracellular] <=> H+ [cytosol] + xanthosine [cytosol]

219. zymosterol transport
   zymosterol [lipid particle] <=> zymosterol [cytosol]

220. zymosterol export_1_1_0_0_0_1_1_0_0_0_1_1_0_0_0_1_1_0_0_0_1_1_0_0_0
   zymosterol [extracellular] <=> zymosterol [cytosol]

221. zymosterol transport
   zymosterol [endoplasmic reticulum] <=> zymosterol [cytosol]

222. 2-Deoxy-D-ribose 5-phosphate export
   2-deoxy-D-ribose 5-phosphate [cytosol] => 2-deoxy-D-ribose 5-phosphate [extracellular]

223. 6-phosphonatooxy-D-gluconate export
   6-phosphonatooxy-D-gluconate [cytosol] => 6-phosphonatooxy-D-gluconate [extracellular]

224. diphosphate(3-) transport
   diphosphate(3-) [peroxisome] <=> diphosphate(3-) [cytosol]

225. diphosphate(3-) export
   diphosphate(3-) [cytosol] => diphosphate(3-) [extracellular]

226. N-acetyl-L-glutamate(2-) transport
   N-acetyl-L-glutamate(2-) [mitochondrion] => N-acetyl-L-glutamate(2-) [cytosol]

227. N-acetyl-L-glutamate(2-) export
   N-acetyl-L-glutamate(2-) [cytosol] => N-acetyl-L-glutamate(2-) [extracellular]